One subsystem of Lactobacillus johnsonii strain 117q (Tjmoutinho/Lactobacillus), a genome-scale metabolic model of Lactobacillus johnsonii: 44 reactions and 25 genes.
The model file names no subsystems; reactions are grouped by the subsystem or pathway that their identifiers have in BiGG, VMH, KEGG or MetaCyc, so a group may be only a fragment of its pathway.

reaction | equation | compartment | EC | gene rule | PMID
ATP phosphohydrolase (protein-secreting) | H2O + ATP → ADP + Phosphate + H+ | cytosol | 3.6.1.15, 3.6.1.3, 3.6.1.5 | 33959_._331_._peg_._1369 | -
guanosine-3',5'-bis(diphosphate) 3'-diphosphohydrolase | H2O + Guanosine 3',5'-bis(diphosphate) → PPi + GDP | cytosol | 3.1.7.2 | 33959_._331_._peg_._807 | -
ATP:AMP phosphotransferase | ATP + AMP + H+ ⇌ 2 ADP | cytosol | 2.7.4.3 | 33959_._331_._peg_._1129 | -
2'-Deoxyguanosine 5'-triphosphate:oxydized-thioredoxin 2'-oxidoreductase | GTP + trdrd → H2O + dGTP + trdox | cytosol | 1.17.4.2 | 33959_._331_._peg_._151 | -
ATP:deoxyguanosine 5'-phosphotransferase | ATP + Deoxyguanosine ⇌ ADP + H+ + dGMP | cytosol | 2.7.1.113 | ((33959_._331_._peg_._1858 or 33959_._331_._peg_._1859) and (33959_._331_._peg_._1858 or 33959_._331_._peg_._1859)) or (33959_._331_._peg_._1858 or 33959_._331_._peg_._1859) | -
ATP:(d)GMP phosphotransferase | ATP + H+ + dGMP ⇌ ADP + dGDP | cytosol | 2.7.4.12, 2.7.4.8 | 33959_._331_._peg_._1507 or 33959_._331_._peg_._1507 | -
Adenosine ribohydrolase | H2O + Adenosine ⇌ D-Ribose + Adenine | cytosol | 3.2.2.1, 3.2.2.7, 3.2.2.8 | 33959_._331_._peg_._1048 | -
Xanthosine ribohydrolase | H2O + Xanthosine ⇌ D-Ribose + XAN | cytosol | 3.2.2.1, 3.2.2.8 | 33959_._331_._peg_._1048 | -
Inosine ribohydrolase | H2O + Inosine ⇌ D-Ribose + HYXN | cytosol | 3.2.2.1, 3.2.2.2, 3.2.2.8 | 33959_._331_._peg_._1048 | -
Guanosine ribohydrolase | H2O + Guanosine ⇌ D-Ribose + Guanine | cytosol | 3.2.2.1, 3.2.2.8 | 33959_._331_._peg_._1048 | -
guanosine:phosphate alpha-D-ribosyltransferase | Phosphate + Guanosine ⇌ Guanine + Ribose 1-phosphate | cytosol | 2.4.2.1, 2.4.2.15 | 33959_._331_._peg_._130 | -
GMP:diphosphate 5-phospho-alpha-D-ribosyltransferase | PRPP + Guanine → PPi + H+ + GMP | cytosol | 2.4.2.22, 2.4.2.7, 2.4.2.8 | 33959_._331_._peg_._1580 or 33959_._331_._peg_._72 | -
inosine-5'-phosphate:NADP+ oxidoreductase (aminating) | NADPH + 2 H+ + GMP → NADP + NH3 + IMP | cytosol | 1.6.6.8, 1.7.1.7 | 33959_._331_._peg_._207 | -
IMP:L-aspartate ligase (GDP-forming) | GTP + L-Aspartate + IMP → Phosphate + GDP + 2 H+ + Adenylosuccinate | cytosol | 6.3.4.4 | 33959_._331_._peg_._206 | -
N6-(1,2-dicarboxyethyl)AMP AMP-lyase (fumarate-forming) | Adenylosuccinate ⇌ AMP + Fumarate | cytosol | 4.3.2.2 | 33959_._331_._peg_._205 or 33959_._331_._peg_._205 | -
1-(5'-Phosphoribosyl)-5-amino-4-(N-succinocarboxamide)-imidazole AMP-lyase | SAICAR ⇌ H+ + Fumarate + AICAR | cytosol | 4.3.2.2 | 33959_._331_._peg_._205 or 33959_._331_._peg_._205 | -
IMP:NAD+ oxidoreductase | H2O + NAD + IMP ⇌ NADH + H+ + XMP | cytosol | 1.1.1.205 | 33959_._331_._peg_._1638 | -
Xanthosine-5'-phosphate:L-glutamine amido-ligase (AMP-forming) | H2O + ATP + L-Glutamine + XMP → PPi + AMP + L-Glutamate + 3 H+ + GMP | cytosol | 6.3.5.2 | - | -
ATP:GMP phosphotransferase | ATP + H+ + GMP ⇌ ADP + GDP | cytosol | 2.7.4.8 | 33959_._331_._peg_._1507 or 33959_._331_._peg_._1507 | -
Xanthosine-5'-phosphate:ammonia ligase (AMP-forming) | ATP + NH3 + XMP → PPi + AMP + 3 H+ + GMP | cytosol | 6.3.4.1, 6.3.5.2 | - | -
Deoxyguanosine:orthophosphate ribosyltransferase | Phosphate + Deoxyguanosine ⇌ Guanine + deoxyribose-1-phosphate | cytosol | 2.4.2.1, 2.4.2.4 | 33959_._331_._peg_._130 | -
Guanine aminohydrolase | H2O + H+ + Guanine → NH3 + XAN | cytosol | 3.5.4.3 | 33959_._331_._peg_._621 | -
XMP:pyrophosphate phosphoribosyltransferase | PRPP + XAN → PPi + H+ + XMP | cytosol | 2.4.2.22, 2.4.2.8 | (33959_._331_._peg_._1580 or 33959_._331_._peg_._72) or 33959_._331_._peg_._1218 | -
Xanthosine:orthophosphate ribosyltransferase | Phosphate + Xanthosine ⇌ XAN + Ribose 1-phosphate | cytosol | 2.4.2.-, 2.4.2.1 | 33959_._331_._peg_._130 | -
inosine:phosphate alpha-D-ribosyltransferase | Phosphate + Inosine ⇌ HYXN + Ribose 1-phosphate | cytosol | 2.4.2.1, 2.4.2.15 | 33959_._331_._peg_._130 | -
IMP:diphosphate phospho-D-ribosyltransferase | PRPP + HYXN → PPi + H+ + IMP | cytosol | 2.4.2.8 | 33959_._331_._peg_._1580 or 33959_._331_._peg_._72 | -
Deoxyinosine:orthophosphate ribosyltransferase | Phosphate + Deoxyinosine ⇌ HYXN + deoxyribose-1-phosphate | cytosol | 2.4.2.1, 2.4.2.4 | 33959_._331_._peg_._130 | -
Deoxyadenosine:orthophosphate ribosyltransferase | Phosphate + Deoxyadenosine ⇌ Adenine + deoxyribose-1-phosphate | cytosol | 2.4.2.1 | 33959_._331_._peg_._130 | -
AMP:diphosphate phospho-D-ribosyltransferase | PRPP + Adenine → PPi + AMP + H+ | cytosol | 2.4.2.7, 2.4.2.8 | 33959_._331_._peg_._897 | -
Adenosine:phosphate alpha-D-ribosyltransferase | Phosphate + Adenosine ⇌ Adenine + Ribose 1-phosphate | cytosol | 2.4.2.1 | 33959_._331_._peg_._130 | -
ADPribose ribophosphohydrolase | H2O + ADPribose → AMP + 2 H+ + ribose-5-phosphate | cytosol | 3.6.1.-, 3.6.1.13, 3.6.1.21 | 33959_._331_._peg_._1735 | -
ATP:deoxyadenosine 5'-phosphotransferase | ATP + Deoxyadenosine ⇌ ADP + H+ + dAMP | cytosol | 2.7.1.76 | (33959_._331_._peg_._1858 or 33959_._331_._peg_._1859) and (33959_._331_._peg_._1858 or 33959_._331_._peg_._1859) | -
ATP:dAMP phosphotransferase | ATP + H+ + dAMP ⇌ ADP + dADP | cytosol | 2.7.4.11, 2.7.4.3 | 33959_._331_._peg_._1129 | -
2'-Deoxyadenosine 5'-diphosphate:oxidized-thioredoxin 2'-oxidoreductase | ADP + trdrd → H2O + dADP + trdox | cytosol | 1.17.4.1 | 33959_._331_._peg_._1350 | -
ATP:GTP 3'-diphosphotransferase | ATP + GTP ⇌ AMP + 2 H+ + Guanosine 5'-triphosphate,3'-diphosphate | cytosol | 2.7.6.5 | 33959_._331_._peg_._807 or (33959_._331_._peg_._1563 or 33959_._331_._peg_._569) | -
2',3'-Cyclic AMP 3'-nucleotidohydrolase | H2O + 2',3'-Cyclic AMP → H+ + 3'-AMP | cytosol | 3.1.4.16 | 33959_._331_._peg_._1040 | -
2',3'-Cyclic GMP 3'-nucleotidohydrolase | H2O + 2',3'-Cyclic GMP → H+ + Gp | cytosol | 3.1.4.16 | 33959_._331_._peg_._1040 | -
ATP:adenosine 5'-phosphotransferase | ATP + Adenosine ⇌ ADP + AMP + H+ | cytosol | 2.7.1.20, 2.7.1.74 | 33959_._331_._peg_._632 | -
2'-Deoxyguanosine 5'-diphosphate:oxidized-thioredoxin 2'-oxidoreductase | GDP + trdrd → H2O + dGDP + trdox | cytosol | 1.17.4.1 | 33959_._331_._peg_._1350 | -
5-Hydroxyisourate amidohydrolase | H2O + 5-Hydroxyisourate → H+ + 5-Hydroxy-2-oxo-4-ureido-2,5-dihydro-1H-imidazole-5-carboxylate | cytosol | 3.5.2.17 | 33959_._331_._peg_._758 | -
rxn04457 | 5-Hydroxy-2-oxo-4-ureido-2,5-dihydro-1H-imidazole-5-carboxylate → CO2 + (R)-Allantoin | cytosol | - | - | -
Deoxyadenosine aminohydrolase | H2O + H+ + Deoxyadenosine → NH3 + Deoxyinosine | cytosol | 3.5.4.4 | 33959_._331_._peg_._621 | -
Adenosine aminohydrolase | H2O + H+ + Adenosine → NH3 + Inosine | cytosol | 3.5.4.4 | 33959_._331_._peg_._621 | -
2'-Deoxyadenosine 5'-triphosphate:oxydized-thioredoxin 2'-oxidoreductase | ATP + trdrd → H2O + dATP + trdox | cytosol | 1.17.4.2 | 33959_._331_._peg_._151 | -

Genes: 33959_._331_._peg_._1580, 33959_._331_._peg_._72, 33959_._331_._peg_._1369, 33959_._331_._peg_._130, 33959_._331_._peg_._205, 33959_._331_._peg_._807, 33959_._331_._peg_._207, 33959_._331_._peg_._1129, 33959_._331_._peg_._151, 33959_._331_._peg_._1858, 33959_._331_._peg_._1859, 33959_._331_._peg_._1048, 33959_._331_._peg_._897, 33959_._331_._peg_._206, 33959_._331_._peg_._1507, 33959_._331_._peg_._1218, 33959_._331_._peg_._1735, 33959_._331_._peg_._1350, 33959_._331_._peg_._1563, 33959_._331_._peg_._569, 33959_._331_._peg_._1040, 33959_._331_._peg_._1638, 33959_._331_._peg_._632, 33959_._331_._peg_._758, 33959_._331_._peg_._621

Subsystem: Purine metabolism